Pathway: Streptomycin biosynthesis - Escherichia coli O7:K1 CE10
KEGG pathway eoc00521
Organism: Escherichia coli O7:K1 CE10 (Prokaryotes > Bacteria > Enterobacteria > Escherichia)
Derived from the reference map by orthology, which does not show that the pathway is active here.
Class: Metabolism > Biosynthesis of other secondary metabolites

Streptomycin is an aminocyclitol-aminoglycoside antibiotic produced by Streptomyces griseus. Streptomycin consists of aminocyclitol (streptidine), 6-deoxyhexose (streptose), and N-methyl-L-glucosamine moieties, which are formed by independent biosynthetic pathways. All of the moieties are derived from D-glucose. The streptidine moiety is synthesized via myo-inositol, which is then oxidized at C-1 and transaminated to give scyllo-inosamine. After phosphorylation, the compound is transamidinated by arginine. The same procedure is repeated at the C-3 position. The streptose moiety is made from D-glucose via a dTDP-glucose pathway. The exact biosynthetic route for the N-methyl-L-glucosamine moiety is unknown, though the biosynthetic gene cluster have been proposed.

dTDP-L-Rha biosynthesis, Glc-1P => dTDP-L-Rha (module M00793, complete in this genome)
1. D-Glucose 1-phosphate => dTDP-glucose. dTTP + D-Glucose 1-phosphate <=> Diphosphate + dTDP-glucose (R02328, EC 2.7.7.24). Catalysed by glucose-1-phosphate thymidylyltransferase: rfbA (CE10_2356), rffH (CE10_4432).
2. dTDP-glucose => dTDP-4-oxo-6-deoxy-D-glucose. dTDP-glucose <=> dTDP-4-oxo-6-deoxy-D-glucose + H2O (R06513, EC 4.2.1.46). Catalysed by dTDP-glucose 4,6-dehydratase: rfbB (CE10_2358), rffG (CE10_4431).
3. dTDP-4-oxo-6-deoxy-D-glucose <=> dTDP-4-dehydro-beta-L-rhamnose (R06514, EC 5.1.3.13). Catalysed by dTDP-4-dehydrorhamnose 3,5-epimerase: rfbC (CE10_2355).
4. dTDP-4-dehydro-beta-L-rhamnose => dTDP-L-rhamnose. dTDP-L-rhamnose + NADP+ <=> dTDP-4-dehydro-beta-L-rhamnose + NADPH + H+ (R02777, EC 1.1.1.133). Catalysed by dTDP-4-dehydrorhamnose reductase: rfbD (CE10_2357).

Further reactions
  D-Glucose 1-phosphate <=> D-Glucose 6-phosphate (R08639, EC 5.4.2.2). Catalysed by phosphoglucomutase: pgm (CE10_0678).
  1D-myo-Inositol 3-phosphate => myo-Inositol. 1D-myo-Inositol 3-phosphate + H2O <=> myo-Inositol + Orthophosphate (R01187, EC 3.1.3.25). Catalysed by myo-inositol-1(or 4)-monophosphatase: suhB (CE10_2964).
  D-Glucose => D-Glucose 6-phosphate. ATP + D-Glucose <=> ADP + D-Glucose 6-phosphate (R00299, EC 2.7.1.2). Catalysed by glucokinase: glk (CE10_2766).

Compounds on the reference map, across all species
D-Glucose; D-Glucose 6-phosphate; D-Glucose 1-phosphate; myo-Inositol; Streptomycin; dTDP-4-dehydro-beta-L-rhamnose; 2,4,6/3,5-Pentahydroxycyclohexanone; dTDP-glucose; Streptidine 6-phosphate; Streptomycin 6-phosphate; 1-Amino-1-deoxy-scyllo-inositol; Dihydrostreptomycin 6-phosphate; 1-Amino-1-deoxy-scyllo-inositol 4-phosphate; 1-Guanidino-1-deoxy-scyllo-inositol 4-phosphate; 1D-1-Guanidino-3-amino-1,3-dideoxy-scyllo-inositol; dTDP-L-rhamnose; dTDP-L-dihydrostreptose; 1D-myo-Inositol 3-phosphate; 1-Guanidino-1-deoxy-scyllo-inositol; 1D-1-Guanidino-1-deoxy-3-dehydro-scyllo-inositol; O-(1->4)-alpha-L-Dihydrostreptosyl-streptidine 6-phosphate; NDP-N-methyl-L-glucosamine; N1-Amidinostreptamine 6-phosphate; dTDP-4-oxo-6-deoxy-D-glucose

Modules complete in this genome
  dTDP-L-Rha biosynthesis, Glc-1P => dTDP-L-Rha (M00793)

Related pathways
  Polyketide sugar unit biosynthesis
